Sulfur metabolism in an organism or community that the file does not name
Subsystem of 548480.3.PATRIC.KEGGprot.bhi (csbl/cdifficile_diet_interactions), a genome-scale metabolic model of an organism or community that the file does not name. It holds 3 reactions and 2 genes.
The model file names no subsystems; reactions are grouped by the subsystem or pathway that their identifiers have in BiGG, VMH, KEGG or MetaCyc, so a group may be only a fragment of its pathway.
The model names genes by KEGG entries, such as pam:PANA_1376. These are probably homologs, not this organism's own genes.

- Alkanesulfonate + O2 + FMNH2 <=> FMN + Sulfite + RCHO + H2O in the cytosol. alkanesulfonate, reduced-FMN:oxygen oxidoreductase (EC 1.14.14.5), encoded by pam:PANA_1376.
- HCN + H2S2O3 <=> Thiocyanate + H+ + Sulfite in the cytosol. thiosulfate:cyanide sulfurtranserase (EC 2.8.1.1), encoded by blf:BLIF_0583.
- AMP + H+ + Sulfite + Oxidized glutathione <=> 2 GSH + APS in the cytosol. Amp,Sulfite:Glutathione-Disulfide Oxidoreductase (Adenosine-5'-Phosphosulfate-Forming) (EC 1.8.4.9), no gene assigned.

Genes: pam:PANA_1376, blf:BLIF_0583